A KEGG organism pathway
Organism: Embiotoca jacksoni (black perch) (Eukaryotes > Animals > Fishes > other Teleostei) (part 11 of 13)
The steps and any description are KEGG's general ones. This genome's genes are matched to them by orthology.

[Further reactions]
  1-Acylglycerol <=> 1,2-Diacyl-sn-glycerol. 2,3-Dehydroacyl-CoA + 1-Acylglycerol <=> CoA + 1,2-Diacyl-sn-glycerol (R03756, EC 2.3.1.22). Catalysed by 2-acylglycerol O-acyltransferase 2: mogat2, mogat3a.
  Lactosylceramide <=> Globotriaosylceramide. H2O + Globotriaosylceramide <=> D-Galactose + Lactosylceramide (R05961, EC 3.2.1.22). Catalysed by alpha-galactosidase: gla.
  Globotriaosylceramide <=> Globoside. H2O + Globoside <=> N-Acetyl-D-galactosamine + Globotriaosylceramide (R05963, EC 3.2.1.52). Catalysed by hexosaminidase: hexa, hexb.
  Galactosylgloboside <=> Monosialylgalactosylgloboside. CMP-N-acetylneuraminate + Galactosylgloboside <=> CMP + Monosialylgalactosylgloboside (R05967, EC 2.4.3.2). Catalysed by beta-galactoside alpha-2,3-sialyltransferase (sialyltransferase 4A): 138214678.
  Monosialylgalactosylgloboside <=> V3(NeuAc)2-Gb5Cer. Monosialylgalactosylgloboside + CMP-N-acetylneuraminate <=> V3(NeuAc)2-Gb5Cer + CMP (R13175, EC 2.4.3.8). Catalysed by alpha-N-acetylneuraminate alpha-2,8-sialyltransferase (sialyltransferase 8A): st8sia1.
  Lactosylceramide <=> iGb3-Cer. UDP-D-galactose + Lactosylceramide <=> UDP + iGb3-Cer (R11320, EC 2.4.1.87). Catalysed by alpha-1,3-galactosyltransferase 2: 138199778, 138208083.
  GM3 <=> GM2. UDP-N-acetyl-D-galactosamine + GM3 <=> UDP + GM2 (R05939, EC 2.4.1.92). Catalysed by (N-Acetylneuraminyl)-galactosylglucosylceramide N-acetylgalactosaminyltransferase: b4galnt1a (138193256), b4galnt1b (138201361).
  GM2 <=> GM1. UDP-D-galactose + GM2 <=> UDP + GM1 (R05941, EC 2.4.1.62). Catalysed by ganglioside galactosyltransferase: b3galt4 (138193082).
  GM1 <=> GD1a. CMP-N-acetylneuraminate + GM1 <=> CMP + GD1a (R05942, EC 2.4.3.2). Catalysed by beta-galactoside alpha-2,3-sialyltransferase (sialyltransferase 4A): 138214678.
  GD1a <=> GT1a. CMP-N-acetylneuraminate + GD1a <=> CMP + GT1a (R05943, EC 2.4.3.-). Catalysed by alpha-N-acetyl-neuraminate alpha-2,8-sialyltransferase (sialyltransferase 8E): st8sia5.
  GM2 <=> GM1. GM1 + H2O <=> GM2 + D-Galactose (R06010, EC 3.2.1.23). Catalysed by beta-galactosidase: glb1.
  GM3 <=> GM2. GM2 + H2O <=> GM3 + N-Acetyl-D-galactosamine (R06004, EC 3.2.1.52). Catalysed by hexosaminidase: hexa, hexb.
  GD3 <=> GD2. UDP-N-acetyl-D-galactosamine + GD3 <=> UDP + GD2 (R05946, EC 2.4.1.92). Catalysed by (N-Acetylneuraminyl)-galactosylglucosylceramide N-acetylgalactosaminyltransferase: b4galnt1a, b4galnt1b.
  GD2 <=> GD1b. UDP-D-galactose + GD2 <=> UDP + GD1b (R05948, EC 2.4.1.62). Catalysed by ganglioside galactosyltransferase: b3galt4.
  GD1b <=> GT1b. CMP-N-acetylneuraminate + GD1b <=> CMP + GT1b (R05949, EC 2.4.3.2). Catalysed by beta-galactoside alpha-2,3-sialyltransferase (sialyltransferase 4A): 138214678.
  GT1b <=> GQ1b. CMP-N-acetylneuraminate + GT1b <=> CMP + GQ1b (R05950, EC 2.4.99.-). Catalysed by alpha-N-acetyl-neuraminate alpha-2,8-sialyltransferase (sialyltransferase 8E): st8sia5.
  GT3 <=> GT2. UDP-N-acetyl-D-galactosamine + GT3 <=> UDP + GT2 (R05952, EC 2.4.1.92). Catalysed by (N-Acetylneuraminyl)-galactosylglucosylceramide N-acetylgalactosaminyltransferase: b4galnt1a, b4galnt1b.
  GT2 <=> GT1c. UDP-D-galactose + GT2 <=> UDP + GT1c (R05953, EC 2.4.1.62). Catalysed by ganglioside galactosyltransferase: b3galt4.
  Choline phosphate <=> Choline. Choline phosphate + H2O <=> Choline + Orthophosphate (R06871, EC 3.1.3.75). Catalysed by phosphoethanolamine/phosphocholine phosphatase: phospho1 (138197727), 138201929.
  Phosphatidylethanolamine <=> Phosphatidate. Phosphatidylethanolamine + H2O <=> Ethanolamine + Phosphatidate (R02051, EC 3.1.4.4). Catalysed by phospholipase D1/2: pld1b, pld2, pld1a; phospholipase D3/4: 138199791, pld3, pld7.
  Phosphatidylethanolamine <=> Phosphatidylserine. Phosphatidylethanolamine + L-Serine <=> Phosphatidylserine + Ethanolamine (R07376, EC 2.7.8.29). Catalysed by phosphatidylserine synthase 2: ptdss2 (138206250).
  CDP-diacylglycerol <=> Phosphatidylglycerophosphate. CDP-diacylglycerol + sn-Glycerol 3-phosphate <=> CMP + Phosphatidylglycerophosphate (R01801, EC 2.7.8.5). Catalysed by CDP-diacylglycerol---glycerol-3-phosphate 3-phosphatidyltransferase: 138204782.
  CDP-diacylglycerol + Phosphatidylglycerol <=> Cardiolipin. Phosphatidylglycerol + CDP-diacylglycerol <=> Cardiolipin + CMP (R02030, EC 2.7.8.41). Catalysed by cardiolipin synthase (CMP-forming): crls1 (138195107).
  D-Glucose 6-phosphate <=> D-Glucose. ATP + D-Glucose <=> ADP + D-Glucose 6-phosphate (R00299, EC 2.7.1.1, 2.7.1.2). Catalysed by hexokinase: 138194949, hk2, 138208953, hk1, 138213154; glucokinase: gck.
  D-Glucose 6-phosphate <=> D-Glucose. D-Glucose 6-phosphate + H2O <=> D-Glucose + Orthophosphate (R00303, EC 3.1.3.9). Catalysed by glucose-6-phosphatase: 138201599, g6pc1a.2, g6pc1a.1, g6pc3.
  D-Glucose 6-phosphate <=> D-Fructose 6-phosphate (R00771, EC 5.3.1.9). Catalysed by glucose-6-phosphate isomerase: 138212450, gpib.
  D-Glucose 6-phosphate <=> 1D-myo-Inositol 3-phosphate (R07324, EC 5.5.1.4). Catalysed by myo-inositol-1-phosphate synthase: 138200131.
  D-Ornithine <=> 5-Amino-2-oxopentanoic acid. D-Ornithine + H2O + Oxygen <=> 5-Amino-2-oxopentanoic acid + Ammonia + Hydrogen peroxide (R02457, EC 1.4.3.3). Catalysed by D-amino-acid oxidase: 138191915.
  Lactosylceramide <=> Glucosylceramide. Lactosylceramide + H2O <=> Glucosylceramide + D-Galactose (R03355, EC 3.2.1.23). Catalysed by beta-galactosidase: glb1.
  Lactosylceramide <=> GA2. UDP-N-acetyl-D-galactosamine + Lactosylceramide <=> UDP + GA2 (R05938, EC 2.4.1.92). Catalysed by (N-Acetylneuraminyl)-galactosylglucosylceramide N-acetylgalactosaminyltransferase: b4galnt1a, b4galnt1b.
  GA2 <=> Asialo-GM1. UDP-D-galactose + GA2 <=> UDP + Asialo-GM1 (R05956, EC 2.4.1.62). Catalysed by ganglioside galactosyltransferase: b3galt4.
  Asialo-GM1 <=> GM1b. CMP-N-acetylneuraminate + Asialo-GM1 <=> CMP + GM1b (R05957, EC 2.4.3.2). Catalysed by beta-galactoside alpha-2,3-sialyltransferase (sialyltransferase 4A): 138214678.
  GM1b <=> GD1c. CMP-N-acetylneuraminate + GM1b <=> CMP + GD1c (R05958). Catalysed by alpha-N-acetyl-neuraminate alpha-2,8-sialyltransferase (sialyltransferase 8E): st8sia5.
  Lactosylceramide <=> Lactosylceramide sulfate. 3'-Phosphoadenylyl sulfate + Lactosylceramide <=> Adenosine 3',5'-bisphosphate + Lactosylceramide sulfate (R12960, EC 2.8.2.11). Catalysed by galactosylceramide sulfotransferase: gal3st1a, 138208670, gal3st1b.
  Lactosylceramide sulfate <=> Gangliotriaosylceramide-II3 sulfate. UDP-N-acetyl-D-galactosamine + Lactosylceramide sulfate <=> UDP + Gangliotriaosylceramide-II3 sulfate (R12962, EC 2.4.1.92). Catalysed by (N-Acetylneuraminyl)-galactosylglucosylceramide N-acetylgalactosaminyltransferase: b4galnt1a, b4galnt1b.
  Lactosylceramide sulfate <=> Gangliotriaosylceramide-II3 sulfate. Gangliotriaosylceramide-II3 sulfate + H2O <=> Lactosylceramide sulfate + N-Acetyl-D-galactosamine (R12963, EC 3.2.1.52). Catalysed by hexosaminidase: hexa, hexb.
  Lactosylceramide <=> Lactosylceramide sulfate. Lactosylceramide sulfate + H2O <=> Lactosylceramide + Sulfate (R12961, EC 3.1.6.8). Catalysed by arylsulfatase A: arsa.
  Glutathione <=> Cys-Gly. Glutathione + H2O <=> Cys-Gly + L-Glutamate (R00494, EC 3.4.19.13). Catalysed by gamma-glutamyltranspeptidase / glutathione hydrolase: 138192963, 138200175, 138200415; gamma-glutamyltranspeptidase / glutathione hydrolase / leukotriene-C4 hydrolase: ggt1a (138191762), ggt5a (138191982), ggt1b (138196792), ggt5b (138196802).
  Cys-Gly <=> Glycine + L-Cysteine. Cys-Gly + H2O <=> L-Cysteine + Glycine (R00899, EC 3.4.11.1, 3.4.11.2). Catalysed by leucyl aminopeptidase: 138215939; aminopeptidase N: 138192563, anpeplb (138205909), 138212421, 138212960, 138213332; cytosol aminopeptidase: lap3 (138209482).
  Glutathione <=> (5-L-Glutamyl)-L-amino acid. Glutathione + L-Amino acid <=> Cys-Gly + (5-L-Glutamyl)-L-amino acid (R01262, EC 2.3.2.2). Catalysed by gamma-glutamyltranspeptidase / glutathione hydrolase: 138192963, 138200175, 138200415; gamma-glutamyltranspeptidase / glutathione hydrolase / leukotriene-C4 hydrolase: ggt1a, ggt5a, ggt1b, ggt5b.
  (5-L-Glutamyl)-L-amino acid <=> 5-Oxoproline. (5-L-Glutamyl)-L-amino acid <=> 5-Oxoproline + L-Amino acid (R03749, EC 4.3.2.9). Catalysed by gamma-glutamylcyclotransferase: ggctb, ggcta.
  Glutathione <=> R-S-Glutathione. RX + Glutathione <=> Halide + R-S-Glutathione (R03522, EC 2.5.1.18). Catalysed by glutathione S-transferase: 138193251, 138195293, 138195424, gstt2 (138195699), mgst3b (138199707), mgst3a (138207323), gstt1a (138210302), mgst2 (138211036), 138214338, 138215018, 138215019, 138215020; glutathione S-transferase kappa 1: 138194090; glutathione transferase: lancl1 (138206968).
  R-S-Glutathione <=> R-S-Cysteinylglycine. R-S-Glutathione + H2O <=> R-S-Cysteinylglycine + L-Glutamate (R03916, EC 2.3.2.2). Catalysed by gamma-glutamyltranspeptidase / glutathione hydrolase: 138192963, 138200175, 138200415; gamma-glutamyltranspeptidase / glutathione hydrolase / leukotriene-C4 hydrolase: ggt1a, ggt5a, ggt1b, ggt5b.
  R-S-Cysteinylglycine <=> S-Substituted L-cysteine. R-S-Cysteinylglycine + H2O <=> S-Substituted L-cysteine + Glycine (R04951, EC 3.4.11.1, 3.4.11.2). Catalysed by leucyl aminopeptidase: 138215939; aminopeptidase N: 138192563, anpeplb, 138212421, 138212960, 138213332; cytosol aminopeptidase: lap3.
  S-Substituted L-cysteine <=> S-Substituted N-acetyl-L-cysteine. Acetyl-CoA + S-Substituted L-cysteine <=> CoA + S-Substituted N-acetyl-L-cysteine (R04950, EC 2.3.1.80). Catalysed by N-acetyltransferase 8: 138193647, nat8l2 (138199907), 138205083.
  Glutathione disulfide <=> Glutathione. 2 Glutathione + NADP+ <=> Glutathione disulfide + NADPH + H+ (R00115, EC 1.8.1.7). Catalysed by glutathione reductase (NADPH): gsr (138210958).
  Glutathione <=> 5-Oxoproline + Cys-Gly. Glutathione <=> Cys-Gly + 5-Oxoproline (R11861, EC 4.3.2.7). Catalysed by glutathione-specific gamma-glutamylcyclotransferase: 138199655, chac1 (138203540), chac2 (138204828).
  Glutathione disulfide <=> Glutathione. Hydrogen peroxide + 2 Glutathione <=> Glutathione disulfide + 2 H2O (R00274, EC 1.11.1.9). Catalysed by glutathione peroxidase: gpx8 (138191956), gpx1a (138195365), gpx2 (138199653), gpx7 (138200340), gpx1b (138201005), gpx9 (138202354), gpx3 (138211727).
  Glutathione disulfide <=> Glutathione. Insulin + 2 Glutathione <=> Reduced insulin + Glutathione disulfide (R02824, EC 1.8.4.2). Catalysed by protein-disulfide reductase (glutathione): txndc12 (138203213).
  Glutathione disulfide <=> Glutathione. Lipid hydroperoxide + 2 Glutathione <=> Lipid + Glutathione disulfide + 2 H2O (R03167, EC 1.11.1.12). Catalysed by phospholipid-hydroperoxide glutathione peroxidase: gpx4a (138198621), 138202810.
  Glutathione disulfide <=> Glutathione. Protein dithiol + Glutathione disulfide <=> Protein disulfide + 2 Glutathione (R03915, EC 1.8.4.2). Catalysed by protein-disulfide reductase (glutathione): txndc12.
  Glutathione disulfide <=> Glutathione. 2 Glutathione + ROOH <=> Glutathione disulfide + H2O + ROH (R12578, EC 1.11.1.27). Catalysed by peroxiredoxin 6: prdx6, 138207466.
  Lc4Cer <=> 3'-isoLM1. CMP-N-acetylneuraminate + Lc4Cer <=> CMP + 3'-isoLM1 (R06153, EC 2.4.3.6). Catalysed by N-acetyllactosaminide alpha-2,3-sialyltransferase (sialyltransferase 6): st3gal3b (138192262), 138199087; beta-galactoside alpha-2,3-sialyltransferase (sialyltransferase 4C): st3gal4 (138197136).
  Paragloboside <=> nLc5Cer. UDP-N-acetyl-D-glucosamine + Paragloboside <=> UDP + nLc5Cer (R05975, EC 2.4.1.149). Catalysed by N-acetyllactosaminide beta-1,3-N-acetylglucosaminyltransferase: b3gnt2b (138195124), 138206027, 138209375, 138211439, 138211709; beta-1,3-N-acetylglucosaminyltransferase 3: 138200577, 138200578, 138200579.
  nLc5Cer <=> nLc6Cer. UDP-D-galactose + nLc5Cer <=> UDP + nLc6Cer (R06033, EC 2.4.1.-). Catalysed by beta-1,4-galactosyltransferase 1: 138199448, b4galt1l; beta-1,4-galactosyltransferase 3: b4galt3, 138214676; beta-1,4-galactosyltransferase 4: b4galt4.
  IV2Fuc-nLc4Cer <=> III3,IV2Fuc-nLc4Cer. GDP-L-fucose + IV2Fuc-nLc4Cer <=> GDP + III3,IV2Fuc-nLc4Cer (R06095, EC 2.4.1.152). Catalysed by 4-galactosyl-N-acetylglucosaminide 3-alpha-L-fucosyltransferase: fut9a (138200089).
  Paragloboside <=> III3Fuc-nLc4Cer. GDP-L-fucose + Paragloboside <=> GDP + III3Fuc-nLc4Cer (R06025, EC 2.4.1.152). Catalysed by 4-galactosyl-N-acetylglucosaminide 3-alpha-L-fucosyltransferase: fut9a.
  L-Fucose <=> L-Fucono-1,5-lactone. L-Fucose + NAD+ <=> L-Fucono-1,5-lactone + NADH + H+ (R08926, EC 1.1.1.122). Catalysed by D-threo-aldose 1-dehydrogenase: hsd17b14.
  Dolichyl diphosphate <=> Dolichyl phosphate. Dolichyl diphosphate + H2O <=> Dolichyl phosphate + Orthophosphate (R01004, EC 3.6.1.43). Catalysed by dolichyldiphosphatase: dolpp1 (138210129).
  Peptide <=> L-Proline. Peptide + H2O <=> L-Proline + Peptide (R00135, EC 3.4.11.5). Catalysed by cytosol aminopeptidase: lap3.
  Pyridoxal <=> Pyridoxal phosphate. Pyridoxal phosphate + H2O <=> Pyridoxal + Orthophosphate (R00173, EC 3.1.3.74). Catalysed by pyridoxal phosphatase: pdxp; pyridoxal phosphate phosphatase PHOSPHO2: phospho2.
  P1,P3-Bis(5'-adenosyl) triphosphate <=> ADP. P1,P3-Bis(5'-adenosyl) triphosphate + H2O <=> ADP + AMP (R00187, EC 3.6.1.29). Catalysed by bis(5'-adenosyl)-triphosphatase: 138193158; ectonucleotide pyrophosphatase/phosphodiesterase family member 4: enpp4 (138208509).
  4-Hydroxy-2-oxoglutarate <=> Glyoxylate. 4-Hydroxy-2-oxoglutarate <=> Pyruvate + Glyoxylate (R00470, EC 4.1.3.16). Catalysed by 4-hydroxy-2-oxoglutarate aldolase: hoga1.
  L-Asparagine <=> L-Aspartate. L-Asparagine + H2O <=> L-Aspartate + Ammonia (R00485, EC 3.5.1.1). Catalysed by L-asparaginase / beta-aspartyl-peptidase: 138195011, asrgl1 (138213587).
  L-Asparagine <=> L-Aspartate. ATP + L-Aspartate + L-Glutamine + H2O <=> AMP + Diphosphate + L-Asparagine + L-Glutamate (R00578, EC 6.3.5.4). Catalysed by asparagine synthase (glutamine-hydrolysing): asns (138214320).
  ITP <=> IDP. ITP + H2O <=> IDP + Orthophosphate (R00719, EC 3.6.1.5). Catalysed by apyrase: entpd3, entpd1.
  IDP <=> IMP. IDP + H2O <=> IMP + Orthophosphate (R00961, EC 3.6.1.5, 3.6.1.6, 3.6.1.64). Catalysed by apyrase: entpd3, entpd1; ectonucleoside triphosphate diphosphohydrolase 5/6: entpd5a, 138203569, entpd6; soluble calcium-activated nucleotidase 1: cant1b, cant1a; ectonucleoside triphosphate diphosphohydrolase 4: entpd4; U8 snoRNA-decapping enzyme: 138193292.
  ITP <=> IMP. ITP + H2O <=> IMP + Diphosphate (R00720, EC 3.6.1.66). Catalysed by XTP/dITP diphosphohydrolase: itpa.
  ITP <=> IDP. ATP + IDP <=> ADP + ITP (R00722, EC 2.7.4.6). Catalysed by nucleoside-diphosphate kinase: nme6, nme4, nme3, nme7, 138207965, 138209779; adenylate/nucleoside-diphosphate kinase: ak9.
  Ethanol <=> Acetaldehyde. Ethanol + NADP+ <=> Acetaldehyde + NADPH + H+ (R00746, EC 1.1.1.2). Catalysed by alcohol dehydrogenase (NADP+): akr1a1a, akr1a1b.
  Ethanol <=> Acetaldehyde. Ethanol + NAD+ <=> Acetaldehyde + NADH + H+ (R00754, EC 1.1.1.1). Catalysed by S-(hydroxymethyl)glutathione dehydrogenase / alcohol dehydrogenase: 138211323, 138211489, 138212574, 138212575, 138212577, 138212588.
  D-Sorbitol <=> D-Fructose. D-Sorbitol + NAD+ <=> D-Fructose + NADH + H+ (R00875, EC 1.1.1.14). Catalysed by L-iditol 2-dehydrogenase: sord.
  P1,P4-Bis(5'-uridyl) tetraphosphate <=> UTP. P1,P4-Bis(5'-uridyl) tetraphosphate + H2O <=> UTP + UMP (R00969, EC 3.6.1.17). Catalysed by bis(5'-nucleosidyl)-tetraphosphatase: nudt2.
  Dolichyl phosphate D-mannose <=> GDP-mannose + Dolichyl phosphate. GDP-mannose + Dolichyl phosphate <=> GDP + Dolichyl phosphate D-mannose (R01009, EC 2.4.1.83). Catalysed by dolichol-phosphate mannosyltransferase: dpm1 (138210201); dolichol phosphate-mannose biosynthesis regulatory protein: dpm2; dolichol-phosphate mannosyltransferase subunit 3: dpm3 (138214494).
  D-Ribose <=> D-Ribose 5-phosphate. ATP + D-Ribose <=> ADP + D-Ribose 5-phosphate (R01051, EC 2.7.1.15). Catalysed by ribokinase: rbks (138205181).
  ADP-ribose <=> D-Ribose 5-phosphate. ADP-ribose + H2O <=> AMP + D-Ribose 5-phosphate (R01054, EC 3.6.1.13, 3.6.1.53). Catalysed by manganese-dependent ADP-ribose/CDP-alcohol diphosphatase: adprm (138202317); ADP-ribose diphosphatase / 8-oxo-dGDP phosphatase / ADP-D-ribose pyrophosphorylase: nudt5 (138202519); ADP-ribose diphosphatase: nudt9 (138198378).
  Histamine <=> L-Histidine. L-Histidine <=> Histamine + CO2 (R01167, EC 4.1.1.22). Catalysed by histidine decarboxylase: hdc (138213310).
  P1,P4-Bis(5'-guanosyl) tetraphosphate <=> GTP. P1,P4-Bis(5'-guanosyl) tetraphosphate + H2O <=> GTP + GMP (R01232, EC 3.6.1.17). Catalysed by bis(5'-nucleosidyl)-tetraphosphatase: nudt2.
  2-Oxosuccinamate <=> Oxaloacetate. 2-Oxosuccinamate + H2O <=> Oxaloacetate + Ammonia (R00348, EC 3.5.1.3). Catalysed by omega-amidase: nit2.
  Acyl-[acyl-carrier protein] <=> trans-2,3-Dehydroacyl-[acyl-carrier protein]. Acyl-[acyl-carrier protein] + NADP+ <=> trans-2,3-Dehydroacyl-[acyl-carrier protein] + NADPH + H+ (R01404, EC 1.3.1.-). Catalysed by fatty acid synthase, animal type: fasn; mitochondrial enoyl-[acyl-carrier protein] reductase / trans-2-enoyl-CoA reductase: mecr.
  D-Xylose <=> D-Xylonolactone. D-Xylose + NADP+ <=> D-Xylonolactone + NADPH + H+ (R01430, EC 1.1.1.179). Catalysed by dihydrodiol dehydrogenase / D-xylose 1-dehydrogenase (NADP): dhdh.2 (138213369), 138213370.
  D-Xylose <=> Xylitol. Xylitol + NADP+ <=> D-Xylose + NADPH + H+ (R01431, EC 1.1.1.21). Catalysed by aldehyde reductase: 138202631.
  D-Xylose <=> D-Xylulose (R01432, EC 5.3.1.5). Catalysed by xylose isomerase: 138211878.
  Cob(I)alamin <=> Cobamide coenzyme. ATP + Cob(I)alamin <=> Triphosphate + Cobamide coenzyme (R01492, EC 2.5.1.17). Catalysed by cob(I)alamin adenosyltransferase: mmab.
  Deoxycytidine <=> dCMP. dCMP + H2O <=> Deoxycytidine + Orthophosphate (R01664, EC 3.1.3.5, 3.1.3.89). Catalysed by 5'-nucleotidase: 138199756, 138199760, nt5c1ab, 138202268, 138205502, 138206053, nt5c2l1, nt5c2b, nt5c2a, nt5c1aa; 5'-deoxynucleotidase: hddc2; 5'-nucleotidase: 138200276, 138212288.
  Deoxycytidine <=> dCMP. ATP + Deoxycytidine <=> ADP + dCMP (R01666, EC 2.7.1.74). Catalysed by deoxycitidine/deoxyadenosine/deoxyguanosine kinase: 138209594.
  Pyridoxal <=> 4-Pyridoxate. Pyridoxal + Oxygen + H2O <=> 4-Pyridoxate + Hydrogen peroxide (R01709, EC 1.2.3.1). Catalysed by aldehyde oxidase: aox6.
  Pyridoxal <=> Pyridoxamine. Pyridoxamine + H2O + Oxygen <=> Pyridoxal + Ammonia + Hydrogen peroxide (R01710, EC 1.4.3.5). Catalysed by pyridoxamine 5'-phosphate oxidase: pnpo.
  Pyridoxal <=> Pyridoxine. Pyridoxine + Oxygen <=> Pyridoxal + Hydrogen peroxide (R01711, EC 1.4.3.5). Catalysed by pyridoxamine 5'-phosphate oxidase: pnpo.
  (R)-S-Lactoylglutathione <=> (R)-Lactate. (R)-S-Lactoylglutathione + H2O <=> Glutathione + (R)-Lactate (R01736, EC 3.1.2.6). Catalysed by hydroxyacylglutathione hydrolase: 138194763.
  D-Sorbitol <=> alpha-D-Glucose. D-Sorbitol + NADP+ <=> alpha-D-Glucose + NADPH + H+ (R01787, EC 1.1.1.21). Catalysed by aldehyde reductase: 138202631.
  Sedoheptulose <=> Sedoheptulose 7-phosphate. ATP + Sedoheptulose <=> ADP + Sedoheptulose 7-phosphate (R01844, EC 2.7.1.14). Catalysed by sedoheptulokinase: shpk (138196668).
  D-Glucosamine <=> D-Glucosamine 6-phosphate. ATP + D-Glucosamine <=> ADP + D-Glucosamine 6-phosphate (R01961, EC 2.7.1.1). Catalysed by hexokinase: 138194949, hk2, 138208953, hk1, 138213154.
  Histamine <=> Imidazole-4-acetaldehyde. Histamine + Oxygen + H2O <=> Imidazole-4-acetaldehyde + Ammonia + Hydrogen peroxide (R02150, EC 1.4.3.22). Catalysed by diamine oxidase: aoc1.
  Imidazole-4-acetaldehyde <=> Imidazole-4-acetate. Imidazole-4-acetaldehyde + NAD+ + H2O <=> Imidazole-4-acetate + NADH + H+ (R04065, EC 1.2.1.3). Catalysed by aldehyde dehydrogenase (NAD+): aldh3a2b, aldh16a1, 138208541, 138208543, 138211883; aldehyde dehydrogenase family 9 member A1: aldh9a1a.1, aldh9a1b; aldehyde dehydrogenase family 7 member A1: aldh7a1.
  Histamine <=> N-Methylhistamine. S-Adenosyl-L-methionine + Histamine <=> S-Adenosyl-L-homocysteine + N-Methylhistamine (R02155, EC 2.1.1.8). Catalysed by histamine N-methyltransferase: 138201319.
  N-Methylhistamine <=> Methylimidazole acetaldehyde. N-Methylhistamine + H2O + Oxygen <=> Methylimidazole acetaldehyde + Ammonia + Hydrogen peroxide (R04674, EC 1.4.3.22, 1.4.3.4). Catalysed by monoamine oxidase: maoa, 138205718; diamine oxidase: aoc1.
  Methylimidazole acetaldehyde <=> Methylimidazoleacetic acid. Methylimidazole acetaldehyde + NAD+ + H2O <=> Methylimidazoleacetic acid + NADH + H+ (R04996, EC 1.2.1.5). Catalysed by aldehyde dehydrogenase (NAD(P)+): aldh3b4, aldh3b1.
  5alpha-Pregnane-3,20-dione <=> Progesterone. 5alpha-Pregnane-3,20-dione + NADP+ <=> Progesterone + NADPH + H+ (R02208, EC 1.3.1.22). Catalysed by 3-oxo-5-alpha-steroid 4-dehydrogenase 1: srd5a1; 3-oxo-5-alpha-steroid 4-dehydrogenase 2: srd5a2a; 3-oxo-5-alpha-steroid 4-dehydrogenase 3 / polyprenol reductase: srd5a3.
  Prostaglandin H2 <=> Prostaglandin G2. Prostaglandin H2 + Acceptor + H2O <=> Prostaglandin G2 + Reduced acceptor (R00073, EC 1.14.99.1). Catalysed by prostaglandin-endoperoxide synthase 1: ptgs1 (138191948), pdcl (138204938); prostaglandin-endoperoxide synthase 2: ptgs2b (138200485).
  Prostaglandin G2 <=> Arachidonate. Arachidonate + 2 Oxygen <=> Prostaglandin G2 (R01590, EC 1.14.99.1). Catalysed by prostaglandin-endoperoxide synthase 1: ptgs1, pdcl; prostaglandin-endoperoxide synthase 2: ptgs2b.
  Arachidonate <=> Phosphatidylcholine. Phosphatidylcholine + H2O <=> 1-Acyl-sn-glycero-3-phosphocholine + Arachidonate (R01317, EC 3.1.1.4). Catalysed by secretory phospholipase A2: 138191552, 138191655, 138191780, pla2g12b, pla2g10, proca1, 138205795, pla2g3, 138208871, pla2g12a; phospholipase B1, membrane-associated: 138200278, 138203713, 138205506; cytosolic phospholipase A2: pla2g4ab, pla2g4f.2, 138215249; calcium-independent phospholipase A2: pla2g6; HRAS-like suppressor 3: 138205198, plaat1l, 138211005.
  Arachidonate <=> 12(S)-HPETE. Arachidonate + Oxygen <=> 12(S)-HPETE (R01596, EC 1.13.11.31). Catalysed by arachidonate 12-lipoxygenase: alox12 (138215617).
  Arachidonate <=> 14,15-EET. Arachidonate + Oxygen + NADPH + H+ <=> 14,15-EET + NADP+ + H2O (R07048, EC 1.14.14.1). Catalysed by cytochrome P450 family 2 subfamily J: 138198596, 138198597, 138198598, 138213580.
  14,15-EET <=> 14,15-DHET. 14,15-EET + H2O <=> 14,15-DHET (R07108, EC 3.3.2.10). Catalysed by soluble epoxide hydrolase / lipid-phosphate phosphatase: ephx2.
  Arachidonate <=> 11,12-EET. Arachidonate + Oxygen + NADPH + H+ <=> 11,12-EET + NADP+ + H2O (R07050, EC 1.14.14.1). Catalysed by cytochrome P450 family 2 subfamily J: 138198596, 138198597, 138198598, 138213580.
  11,12-EET <=> 11,12-DHET. 11,12-EET + H2O <=> 11,12-DHET (R07109, EC 3.3.2.10). Catalysed by soluble epoxide hydrolase / lipid-phosphate phosphatase: ephx2.
  Arachidonate <=> 8,9-EET. Arachidonate + Oxygen + NADPH + H+ <=> 8,9-EET + NADP+ + H2O (R07051, EC 1.14.14.1). Catalysed by cytochrome P450 family 2 subfamily J: 138198596, 138198597, 138198598, 138213580.
  8,9-EET <=> 8,9-DHET. 8,9-EET + H2O <=> 8,9-DHET (R07110, EC 3.3.2.10). Catalysed by soluble epoxide hydrolase / lipid-phosphate phosphatase: ephx2.
  Arachidonate <=> 5,6-EET. Arachidonate + Oxygen + NADPH + H+ <=> 5,6-EET + NADP+ + H2O (R07052, EC 1.14.14.1). Catalysed by cytochrome P450 family 2 subfamily J: 138198596, 138198597, 138198598, 138213580.
  5,6-EET <=> 5,6-DHET. 5,6-EET + H2O <=> 5,6-DHET (R07111, EC 3.3.2.10). Catalysed by soluble epoxide hydrolase / lipid-phosphate phosphatase: ephx2.
  Arachidonate <=> 8(S)-HPETE. Arachidonate + Oxygen <=> 8(S)-HPETE (R07053, EC 1.13.11.-). Catalysed by arachidonate 15-lipoxygenase (second type) / 8-lipoxygenase (S-type): 138196031, 138209484.
  Prostaglandin H2 <=> Prostaglandin I2 (R02267, EC 5.3.99.4). Catalysed by prostacyclin synthase: ptgis (138195279), 138200891.
  Prostaglandin D2 <=> Prostaglandin H2. Prostaglandin H2 <=> Prostaglandin D2 (R02266, EC 5.3.99.2). Catalysed by prostaglandin-H2 D-isomerase: 138196454.
  Thromboxane A2 <=> Prostaglandin H2. Prostaglandin H2 <=> Thromboxane A2 (R02268, EC 5.3.99.5). Catalysed by thromboxane-A synthase: tbxas1 (138206492).
  Nicotinamide-beta-riboside <=> Nicotinamide. Nicotinamide-beta-riboside + Orthophosphate <=> Nicotinamide + alpha-D-Ribose 1-phosphate (R02294, EC 2.4.2.1). Catalysed by purine-nucleoside phosphorylase: pnp4a, pnp5a, pnp6, pnp4b, pnp5b.
  Nicotinamide-beta-riboside <=> Nicotinamide D-ribonucleotide. Nicotinamide D-ribonucleotide + H2O <=> Nicotinamide-beta-riboside + Orthophosphate (R02323, EC 3.1.3.5). Catalysed by 5'-nucleotidase: 138199756, 138199760, nt5c1ab, 138202268, 138205502, 138206053, nt5c2l1, nt5c2b, nt5c2a, nt5c1aa; 5'-nucleotidase: 138200276, 138212288.
  Nicotinamide D-ribonucleotide <=> NAD+. NAD+ + H2O <=> AMP + Nicotinamide D-ribonucleotide (R00103, EC 3.6.1.22, 3.6.1.9). Catalysed by ectonucleotide pyrophosphatase/phosphodiesterase family member 1/3: 138209810, enpp1; NAD+ diphosphatase: nudt13, nudt12.
  Nicotinamide D-ribonucleotide <=> NAD+. ATP + Nicotinamide D-ribonucleotide <=> Diphosphate + NAD+ (R00137, EC 2.7.7.1, 2.7.7.18). Catalysed by nicotinamide mononucleotide adenylyltransferase: nmnat1, nmnat3, nmnat2.
  Nicotinamide D-ribonucleotide <=> Nicotinamide. Nicotinamide D-ribonucleotide + Diphosphate <=> Nicotinamide + 5-Phospho-alpha-D-ribose 1-diphosphate (R01271, EC 2.4.2.12). Catalysed by nicotinamide phosphoribosyltransferase: nampt2 (138193906), nampt1 (138202611).
  Nicotinamide-beta-riboside <=> Nicotinamide D-ribonucleotide. ATP + Nicotinamide-beta-riboside <=> ADP + Nicotinamide D-ribonucleotide (R02324, EC 2.7.1.22). Catalysed by nicotinamide/nicotinate riboside kinase: nmrk1, mibp, 138203151, mibp2.
  Bilirubin <=> Bilirubin beta-diglucuronide. 2 UDP-glucuronate + Bilirubin <=> 2 UDP + Bilirubin beta-diglucuronide (R02389, EC 2.4.1.17). Catalysed by glucuronosyltransferase: 138191672, 138191673, ugt5d1, 138201321, ugt5g1, 138207304, 138207351, 138207409, 138210326, 138213389, 138213405, 138215857.
  Bilirubin <=> Biliverdin. Bilirubin + NAD+ <=> Biliverdin + NADH + H+ (R02391, EC 1.3.1.24). Catalysed by biliverdin reductase: blvra (138212760); biliverdin reductase / flavin reductase: blvrb (138205433).
  Bilirubin <=> Biliverdin. Bilirubin + NADP+ <=> Biliverdin + NADPH + H+ (R02393, EC 1.3.1.24). Catalysed by biliverdin reductase: blvra; biliverdin reductase / flavin reductase: blvrb.
  Cysteamine <=> Hypotaurine. Cysteamine + Oxygen <=> Hypotaurine (R02467, EC 1.13.11.19). Catalysed by cysteamine dioxygenase: adoa (138209790), adob (138215164).
  Deoxycytidine <=> Deoxyuridine. Deoxycytidine + H2O <=> Deoxyuridine + Ammonia (R02485, EC 3.5.4.5). Catalysed by cytidine deaminase: cdab, 138210604; cytidine deaminase: cdadc1.
  Deoxyuridine <=> dUMP. ATP + Deoxyuridine <=> ADP + dUMP (R02099, EC 2.7.1.21). Catalysed by thymidine kinase: tk1, tk2.
  Deoxyuridine <=> dUMP. dUMP + H2O <=> Deoxyuridine + Orthophosphate (R02102, EC 3.1.3.5, 3.1.3.89). Catalysed by 5'-nucleotidase: 138199756, 138199760, nt5c1ab, 138202268, 138205502, 138206053, nt5c2l1, nt5c2b, nt5c2a, nt5c1aa; 5'-deoxynucleotidase: hddc2; 5'-nucleotidase: 138200276, 138212288.
  Deoxyuridine <=> Uracil. Deoxyuridine + Orthophosphate <=> Uracil + 2-Deoxy-D-ribose 1-phosphate (R02484, EC 2.4.2.3, 2.4.2.4, 2.4.2.1). Catalysed by uridine phosphorylase: upp1, upp2; thymidine phosphorylase: tymp; purine-nucleoside phosphorylase: pnp4a, pnp5a, pnp6, pnp4b, pnp5b.
  (R)-Lactaldehyde <=> Methylglyoxal. (R)-Lactaldehyde + NAD+ <=> Methylglyoxal + NADH + H+ (R02527, EC 1.1.1.79). Catalysed by glyoxylate/hydroxypyruvate reductase: grhprb, grhpra.
  (R)-S-Lactoylglutathione <=> Methylglyoxal. (R)-S-Lactoylglutathione <=> Glutathione + Methylglyoxal (R02530, EC 4.4.1.5). Catalysed by lactoylglutathione lyase: 138212256, 138213328.
  Prostaglandin F2alpha <=> Prostaglandin E2. Prostaglandin F2alpha + NADP+ <=> Prostaglandin E2 + NADPH + H+ (R02581, EC 1.1.1.184, 1.1.1.189). Catalysed by carbonyl reductase 1: 138195084, 138195085.
  Prostaglandin E2 <=> Prostaglandin H2. Prostaglandin H2 <=> Prostaglandin E2 (R02265, EC 5.3.99.3). Catalysed by microsomal prostaglandin-E synthase 2: ptgesl (138210257); microsomal prostaglandin-E synthase 1: ptges (138210032); cytosolic prostaglandin-E synthase: ptges3a (138193196), ptges3b (138193532).
  N-Trimethyl-2-aminoethylphosphonate <=> CMP-N-trimethyl-2-aminoethylphosphonate. CTP + N-Trimethyl-2-aminoethylphosphonate <=> Diphosphate + CMP-N-trimethyl-2-aminoethylphosphonate (R02590, EC 2.7.7.15). Catalysed by choline-phosphate cytidylyltransferase: 138196445, 138199487, 138202794.
  CMP-N-trimethyl-2-aminoethylphosphonate <=> Diacylglyceryl-N-trimethyl-2-aminoethylphosphonate. CMP-N-trimethyl-2-aminoethylphosphonate + 1,2-Diacyl-sn-glycerol <=> CMP + Diacylglyceryl-N-trimethyl-2-aminoethylphosphonate (R04922, EC 2.7.8.2). Catalysed by diacylglycerol cholinephosphotransferase: chpt1; choline/ethanolamine phosphotransferase: cept1b.
  beta-D-Fructose 2,6-bisphosphate <=> beta-D-Fructose 6-phosphate. beta-D-Fructose 2,6-bisphosphate + H2O <=> beta-D-Fructose 6-phosphate + Orthophosphate (R02731, EC 3.1.3.46). Catalysed by 6-phosphofructo-2-kinase / fructose-2,6-biphosphatase 3: pfkfb3 (138202512); fructose-2,6-bisphosphatase: tigara (138206607), tigarb (138207501).
  beta-D-Fructose 6-phosphate <=> alpha-D-Glucose 6-phosphate. alpha-D-Glucose 6-phosphate <=> beta-D-Fructose 6-phosphate (R02740, EC 5.3.1.9). Catalysed by glucose-6-phosphate isomerase: 138212450, gpib.
  2-Deoxy-D-ribose 1-phosphate <=> 2-Deoxy-D-ribose 5-phosphate (R02749, EC 5.4.2.7). Catalysed by phosphoglucomutase / phosphopentomutase: pgm2.
  2-Deoxy-D-ribose 5-phosphate <=> D-Glyceraldehyde 3-phosphate. 2-Deoxy-D-ribose 5-phosphate <=> D-Glyceraldehyde 3-phosphate + Acetaldehyde (R01066, EC 4.1.2.4). Catalysed by deoxyribose-phosphate aldolase: dera (138202434).
  2-Deoxy-D-ribose 5-phosphate <=> Deoxyribose. 2-Deoxy-D-ribose 5-phosphate + ADP <=> Deoxyribose + ATP (R02750, EC 2.7.1.15). Catalysed by ribokinase: rbks.

This pathway is Metabolic pathways - Embiotoca jacksoni (black perch).
KEGG pathway eja01100
